Murein Recycling in an organism or community that the file does not name
Subsystem of SRR9206320.asm1 (Gibbons-Lab/2021_microbiome_course_data), a genome-scale metabolic model of an organism or community that the file does not name. It holds 33 reactions and 19 genes.
The model file names no subsystems; reactions are grouped by the subsystem or pathway that their identifiers have in BiGG, VMH, KEGG or MetaCyc, so a group may be only a fragment of its pathway.

1. D-alanine-D-alanine dipeptidase (ALAALAD), EC 3.4.13.22
   D-Alanyl-D-alanine + H2O => 2 D-Alanine  (cytosol)
   Genes: k141_84_27

2. L-alanyl-gamma-L-glutamate peptidase (LALGP), EC 3.4.13.18
   L-alanine-L-glutamate + H2O => L-Alanine + L-Glutamate  (cytosol)
   Genes: k141_124_26 or k141_125_5

3. Murein D,D-endopeptidase (murein3px4p) (periplasm) (MDDEP2pp)
   H2O + Two disacharide linked murein units, tripeptide crosslinked tetrapeptide (A2pm->D-ala) (middle of chain) => Two linked disacharide tetrapeptide and tripeptide murein units (uncrosslinked, middle of chain)  (periplasm)
   Genes: k141_125_22 or k141_136_26 or k141_40_26

4. Murein lytic transglycosylase (murein4p3p) (periplasm) (MLTGY2pp)
   Two linked disacharide tetrapeptide and tripeptide murein units (uncrosslinked, middle of chain) => N-Acetyl-D-glucosamine(anhydrous)N-Acetylmuramyl-tripeptide + N-Acetyl-D-glucosamine(anhydrous)N-Acetylmuramyl-tetrapeptide  (periplasm)
   Genes: k141_125_19 or k141_167_23 or k141_221_37

5. N-Acetyl-D-glucosamine(anhydrous)N-Acetylmuramyl-tripeptide amidase (periplasm) (AGM3PApp)
   N-Acetyl-D-glucosamine(anhydrous)N-Acetylmuramyl-tripeptide + H2O => L-alanine-D-glutamate-meso-2,6-diaminoheptanedioate + N-Acetyl-D-glucosamine(anhydrous)N-Acetylmuramic acid  (periplasm)
   Genes: k141_3_6

6. Tripeptide (LalaDgluMdap) transport via ABC system (periplasm) (3PEPTabcpp)
   L-alanine-D-glutamate-meso-2,6-diaminoheptanedioate [periplasm] + ATP [cytosol] + H2O [cytosol] => L-alanine-D-glutamate-meso-2,6-diaminoheptanedioate [cytosol] + ADP [cytosol] + H+ [cytosol] + Phosphate [cytosol]
   Genes: k141_5_11

7. UDP-N-acetylmuramate:L-alanyl-gamma-D-glutamyl-meso-diaminopimelate ligase (UM3PL)
   L-alanine-D-glutamate-meso-2,6-diaminoheptanedioate + ATP + UDP-N-acetylmuramate => ADP + H+ + Phosphate + UDP-N-acetylmuramoyl-L-alanyl-D-gamma-glutamyl-meso-2,6-diaminopimelate  (cytosol)
   Genes: k141_177_38

8. GlcNAc-anhMurNAc transport in via proton symport (periplasm) (AGMt2pp)
   N-Acetyl-D-glucosamine(anhydrous)N-Acetylmuramic acid [periplasm] + H+ [periplasm] => N-Acetyl-D-glucosamine(anhydrous)N-Acetylmuramic acid [cytosol] + H+ [cytosol]
   Genes: k141_240_11

9. N-Acetyl-D-glucosamine(anhydrous)N-Acetylmuramyl beta -1,4-N-acetylglucosaminidase (AGMH)
   N-Acetyl-D-glucosamine(anhydrous)N-Acetylmuramic acid + H2O => N-Acetyl-D-glucosamine + 1,6-anhydrous-N-Acetylmuramate  (cytosol)
   Genes: k141_134_45 or k141_186_24 or k141_229_6

10. N-acetylglucosamine kinase (ACGAMK), EC 2.7.1.59
   N-Acetyl-D-glucosamine + ATP => N-Acetyl-D-glucosamine 6-phosphate + ADP + H+  (cytosol)
   Genes: k141_149_104

11. 1,6-anhydrous-N-Acetylmuramate kinase (ANHMK)
   1,6-anhydrous-N-Acetylmuramate + ATP + H2O => N-acetylmuramate 6-phosphate + ADP + H+  (cytosol)

12. GlcNAc-anhMurNAc tripeptide transport in via proton symport (periplasm) (AGM3Pt2pp)
   N-Acetyl-D-glucosamine(anhydrous)N-Acetylmuramyl-tripeptide [periplasm] + H+ [periplasm] => N-Acetyl-D-glucosamine(anhydrous)N-Acetylmuramyl-tripeptide [cytosol] + H+ [cytosol]
   Genes: k141_240_11

13. N-Acetyl-D-glucosamine(anhydrous)N-Acetylmuramyl-tripeptide amidase (AGM3PA)
   N-Acetyl-D-glucosamine(anhydrous)N-Acetylmuramyl-tripeptide + H2O => L-alanine-D-glutamate-meso-2,6-diaminoheptanedioate + N-Acetyl-D-glucosamine(anhydrous)N-Acetylmuramic acid  (cytosol)
   Genes: k141_3_6

14. N-Acetyl-D-glucosamine(anhydrous)N-Acetylmuramyl-tripeptide beta -1,4-N-acetylglucosaminidase (AGM3PH)
   N-Acetyl-D-glucosamine(anhydrous)N-Acetylmuramyl-tripeptide + H2O => N-Acetyl-D-glucosamine + 1,6-anhydrous-N-Acetylmuramyl-tripeptide  (cytosol)
   Genes: k141_134_45 or k141_186_24 or k141_229_6

15. Anhydrous-N-Acetylmuramyl-tripeptide amidase (AM3PA)
   1,6-anhydrous-N-Acetylmuramyl-tripeptide + H2O => L-alanine-D-glutamate-meso-2,6-diaminoheptanedioate + 1,6-anhydrous-N-Acetylmuramate  (cytosol)
   Genes: k141_3_6

16. N-Acetyl-D-glucosamine(anhydrous)N-Acetylmuramyl-tetrapeptide amidase (periplasm) (AGM4PApp)
   N-Acetyl-D-glucosamine(anhydrous)N-Acetylmuramyl-tetrapeptide + H2O => L-alanine-D-glutamate-meso-2,6-diaminoheptanedioate-D-alanine + N-Acetyl-D-glucosamine(anhydrous)N-Acetylmuramic acid  (periplasm)
   Genes: k141_3_6

17. Tetrapeptide L,D-carboxypeptidase (periplasm) (4PCPpp)
   L-alanine-D-glutamate-meso-2,6-diaminoheptanedioate-D-alanine + H2O => L-alanine-D-glutamate-meso-2,6-diaminoheptanedioate + D-Alanine  (periplasm)
   Genes: k141_136_26

18. Tetrapeptide (LalaDgluMdapDala) transport via ABC system (periplasm) (4PEPTabcpp)
   L-alanine-D-glutamate-meso-2,6-diaminoheptanedioate-D-alanine [periplasm] + ATP [cytosol] + H2O [cytosol] => L-alanine-D-glutamate-meso-2,6-diaminoheptanedioate-D-alanine [cytosol] + ADP [cytosol] + H+ [cytosol] + Phosphate [cytosol]
   Genes: k141_5_11

19. UDP-N-acetylmuramate:L-alanyl-gamma-D-glutamyl-meso-diaminopimelate-D-alanine ligase (UM4PL)
   L-alanine-D-glutamate-meso-2,6-diaminoheptanedioate-D-alanine + ATP + UDP-N-acetylmuramate => ADP + H+ + Phosphate + UDP-N-acetylmuramoyl-L-alanyl-D-gamma-glutamyl-meso-2,6-diaminopimelate-D-alanine  (cytosol)
   Genes: k141_177_38

20. UDP-N-acetylmuramoyl-L-alanyl-D-gamma-glutamyl-meso-2,6-diaminopimelate-D-alanine L,D-carboxypeptidase (UM4PCP)
   H2O + UDP-N-acetylmuramoyl-L-alanyl-D-gamma-glutamyl-meso-2,6-diaminopimelate-D-alanine => D-Alanine + UDP-N-acetylmuramoyl-L-alanyl-D-gamma-glutamyl-meso-2,6-diaminopimelate  (cytosol)

21. N-Acetyl-D-glucosamine(anhydrous)N-Acetylmuramyl-tetrapeptide L,D-carboxypeptidase (periplasmic) (AGM4PCPpp)
   N-Acetyl-D-glucosamine(anhydrous)N-Acetylmuramyl-tetrapeptide + H2O => D-Alanine + N-Acetyl-D-glucosamine(anhydrous)N-Acetylmuramyl-tripeptide  (periplasm)
   Genes: k141_136_26

22. GlcNAc-anhMurNAc tetrapeptide transport in via proton symport (periplasm) (AGM4Pt2pp)
   N-Acetyl-D-glucosamine(anhydrous)N-Acetylmuramyl-tetrapeptide [periplasm] + H+ [periplasm] => N-Acetyl-D-glucosamine(anhydrous)N-Acetylmuramyl-tetrapeptide [cytosol] + H+ [cytosol]
   Genes: k141_240_11

23. N-Acetyl-D-glucosamine(anhydrous)N-Acetylmuramyl-tetrapeptide amidase (AGM4PA)
   N-Acetyl-D-glucosamine(anhydrous)N-Acetylmuramyl-tetrapeptide + H2O => L-alanine-D-glutamate-meso-2,6-diaminoheptanedioate-D-alanine + N-Acetyl-D-glucosamine(anhydrous)N-Acetylmuramic acid  (cytosol)
   Genes: k141_3_6

24. N-Acetyl-D-glucosamine(anhydrous)N-Acetylmuramyl-tetrapeptide beta -1,4-N-acetylglucosaminidase (AGM4PH)
   N-Acetyl-D-glucosamine(anhydrous)N-Acetylmuramyl-tetrapeptide + H2O => N-Acetyl-D-glucosamine + 1,6-anhydrous-N-Acetylmuramyl-tetrapeptide  (cytosol)
   Genes: k141_134_45 or k141_186_24 or k141_229_6

25. Anhydrous-N-Acetylmuramyl-tetrapeptide amidase (AM4PA)
   1,6-anhydrous-N-Acetylmuramyl-tetrapeptide + H2O => L-alanine-D-glutamate-meso-2,6-diaminoheptanedioate-D-alanine + 1,6-anhydrous-N-Acetylmuramate  (cytosol)
   Genes: k141_3_6

26. Murein D,D-endopeptidase (murein5px4p) (periplasm) (MDDEP3pp)
   H2O + Two disacharide linked murein units, pentapeptide crosslinked tetrapeptide (A2pm->D-ala) (middle of chain) => Two linked disacharide pentapeptide and tetrapeptide murein units (uncrosslinked, middle of chain)  (periplasm)
   Genes: k141_125_22 or k141_136_26 or k141_40_26

27. Murein D,D-endopeptidase (murein4px4px4p) (periplasm) (MDDEP4pp)
   H2O + Three disacharide linked murein units (tetrapeptide crosslinked tetrapeptide (A2pm->D-ala) & tetrapeptide corsslinked tetrapeptide (A2pm->D-ala)) (middle of chain) => Three disacharide linked murein units (tetrapeptide crosslinked tetrapeptide (A2pm->D-ala), one uncrosslinked tetrapaptide) (middle of chain)  (periplasm)
   Genes: k141_125_22 or k141_136_26 or k141_40_26

28. Murein lytic transglycosylase (murein4px4p4p) (periplasm) (MLTGY4pp)
   Three disacharide linked murein units (tetrapeptide crosslinked tetrapeptide (A2pm->D-ala), one uncrosslinked tetrapaptide) (middle of chain) => N-Acetyl-D-glucosamine(anhydrous)N-Acetylmuramyl-tetrapeptide + Two disacharide linked murein units, tetrapeptide corsslinked tetrapeptide (A2pm->D-ala) (middle of chain)  (periplasm)
   Genes: k141_125_19 or k141_167_23 or k141_221_37

29. Murein D,D-endopeptidase (murein4px4p) (periplasm) (MDDEP1pp)
   H2O + Two disacharide linked murein units, tetrapeptide corsslinked tetrapeptide (A2pm->D-ala) (middle of chain) => Two linked disacharide tetrapeptide murein units (uncrosslinked, middle of chain)  (periplasm)
   Genes: k141_125_22 or k141_136_26 or k141_40_26

30. Murein lytic transglycosylase (murein4p4p) (periplasm) (MLTGY1pp)
   Two linked disacharide tetrapeptide murein units (uncrosslinked, middle of chain) => 2 N-Acetyl-D-glucosamine(anhydrous)N-Acetylmuramyl-tetrapeptide  (periplasm)
   Genes: k141_125_19 or k141_167_23 or k141_221_37

31. Murein L,D-endopeptidase (murein3px3p) (periplasm) (MLDEP1pp)
   H2O + Two disacharide linked murein units, tripeptide crosslinked tripeptide (A2pm->A2pm) (middle of chain) => Two linked disacharide tripeptide murein units (uncrosslinked, middle of chain)  (periplasm)
   Genes: k141_125_22 or k141_173_25 or k141_175_9

32. Murein lytic transglycosylase (murein3p3p) (periplasm) (MLTGY3pp)
   Two linked disacharide tripeptide murein units (uncrosslinked, middle of chain) => 2 N-Acetyl-D-glucosamine(anhydrous)N-Acetylmuramyl-tripeptide  (periplasm)
   Genes: k141_125_19 or k141_167_23 or k141_221_37

33. Murein L,D-endopeptidase (murein5px3p) (periplasm) (MLDEP2pp)
   H2O + Two disacharide linked murein units, pentapeptide corsslinked tripeptide (A2pm->A2pm) (middle of chain) => Two linked disacharide pentapeptide and tripeptide murein units (uncrosslinked, middle of chain)  (periplasm)
   Genes: k141_125_22 or k141_173_25 or k141_175_9